Citrate cycle (TCA cycle) in Saccharomyces cerevisiae
Subsystem of Saccharomyces cerevisiae-O-971.6200882588859 (SandraCastilloPriego/CarveFungi), a genome-scale metabolic model of Saccharomyces cerevisiae. It holds 9 reactions and 12 genes.
The model file names no subsystems; reactions are grouped by the subsystem or pathway that their identifiers have in BiGG, VMH, KEGG or MetaCyc, so a group may be only a fragment of its pathway.

1. (S)-malate:NAD+ oxidoreductase (1.1.1.37|1.1.1.299)
   (S)-malate + NAD(1-) => H+ + NADH(2-) + oxaloacetate(2-)  (cytosol)
   Genes: NP_014515.2 or NP_010205.1

2. Succinate:CoA ligase (ADP-forming) (6.2.1.5)
   ADP(3-) + phosphate + succinyl-CoA <=> ATP(4-) + coenzyme A(4-) + succinate(2-)  (mitochondrion)
   Genes: NP_011760.3

3. Complex II (1.3.5.1), EC 1.3.5.4
   ubiquinone-6 + succinate(2-) => fumarate(2-) + ubiquinol-6  (mitochondrion)
   Genes: NP_012774.1 or NP_012490.1

4. (S)-malate hydro-lyase (fumarate-forming) (4.2.1.2)
   fumarate(2-) + H2O => (S)-malate  (mitochondrion)
   Genes: NP_015061.1

5. (S)-malate:NAD+ oxidoreductase (1.1.1.37|1.1.1.299)
   (S)-malate + NAD(1-) <=> H+ + NADH(2-) + oxaloacetate(2-)  (mitochondrion)
   Genes: NP_012838.1

6. acetyl-CoA:oxaloacetate C-acetyltransferase (thioester-hydrolysing) (2.3.3.1|2.3.3.3|2.3.3.16)
   acetyl-CoA(4-) + H2O + oxaloacetate(2-) => citrate(3-) + coenzyme A(4-) + H+  (mitochondrion)
   Genes: NP_015325.1 or NP_014398.1

7. citrate hydro-lyase (cis-aconitate-forming) (4.2.1.3)
   citrate(3-) <=> cis-aconitate(3-) + H2O  (mitochondrion)
   Genes: NP_013407.1

8. isocitrate hydro-lyase (cis-aconitate-forming) (4.2.1.3)
   cis-aconitate(3-) + H2O <=> isocitric acid  (mitochondrion)
   Genes: NP_013407.1

9. isocitrate:NAD+ oxidoreductase (decarboxylating) (1.1.1.41|1.1.1.286)
   isocitric acid + NAD(1-) => 2-oxoglutarate + CO2 + NADH(2-)  (mitochondrion)
   Genes: NP_014361.1 or NP_014779.1

Genes: NP_012838.1, NP_014515.2, NP_010205.1, NP_014361.1, NP_014779.1, NP_012774.1, NP_012490.1, NP_015325.1, NP_014398.1, NP_015061.1, NP_013407.1, NP_011760.3